One subsystem of blankName (saracardoso/Metabolic_Models), a genome-scale metabolic model of Homo sapiens: 4034 reactions and 586 genes (part 15 of 22).

2647. Transport Reaction
   palmitate [lysosome] => palmitate [endoplasmic reticulum]
   Evidence: PMID 11023036, 12739169, 12856180, 12883891, 1554704, 18021224, 4553030, 793184, 8725559, 8781017 Closed in the default model.

2648. Solute Carrier Family 27 (Fatty Acid Transporter), Member 5 Tcdb:4.C.1.1.5 Tcdb:4.C.1.1.8
   stearidonic acid [lysosome] => stearidonic acid [endoplasmic reticulum]
   Genes: SLC27A5
   Evidence: PMID 11023036, 12739169, 12856180, 12883891, 1554704, 18021224, 4553030, 793184, 8725559, 8781017
   MetaNetX MNXR104604 Closed in the default model.

2649. Vesicular Transport
   linoleate [lysosome] => linoleate [endoplasmic reticulum]
   Evidence: PMID 11023036, 12739169, 12856180, 12883891, 1554704, 18021224, 4553030, 793184, 8725559, 8781017
   MetaNetX MNXR101107 Closed in the default model.

2650. Postulated Transport Reaction
   choloyl-CoA [endoplasmic reticulum] <=> choloyl-CoA [cytosol]
   Evidence: PMID 10884298, 6469982
   MetaNetX MNXR105412

2651. MAR01656
   choloyl-CoA [cytosol] <=> choloyl-CoA [peroxisome]
   Evidence: PMID 10884298, 6469982
   MetaNetX MNXR105412

2652. MAR07758
   choloyl-CoA [cytosol] + H+ [inner mitochondria] => choloyl-CoA [mitochondria] + H+ [mitochondria]
   Genes: DBI

2653. Postulated Transport Reaction
   25(R)DHCA-CoA [endoplasmic reticulum] + ATP [endoplasmic reticulum] + H2O [endoplasmic reticulum] => 25(R)DHCA-CoA [peroxisome] + ADP [endoplasmic reticulum] + H+ [endoplasmic reticulum] + Pi [endoplasmic reticulum]
   Evidence: PMID 12543708, 17034878
   MetaNetX MNXR105423 Closed in the default model.

2654. Vesicular Transport
   ATP [peroxisome] + H2O [peroxisome] + taurocholate [peroxisome] => ADP [peroxisome] + H+ [peroxisome] + Pi [peroxisome] + taurocholate [extracellular]
   Evidence: PMID 12663868, 14716480, 15209530, 15297262, 1599411, 17416343, 9068608
   Rhea 50053, 50052; MetaNetX MNXR104744

2655. Vesicular Transport
   ATP [peroxisome] + H2O [peroxisome] + taurochenodeoxycholate [peroxisome] => ADP [peroxisome] + H+ [peroxisome] + Pi [peroxisome] + taurochenodeoxycholate [extracellular]
   Evidence: PMID 15297262, 17416343
   Rhea 50065, 50064; MetaNetX MNXR105431 Closed in the default model.

2656. Vesicular Transport, EC 3.1.1.13
   gamma-linolenate [lysosome] => gamma-linolenate [endoplasmic reticulum]
   Evidence: PMID 11023036, 12739169, 12856180, 12883891, 1554704, 18021224, 4553030, 793184, 8725559, 8781017
   MetaNetX MNXR101114 Closed in the default model.

2657. Vesicular Transport, EC 3.1.1.13
   oleate [lysosome] => oleate [endoplasmic reticulum]
   Evidence: PMID 11023036, 12739169, 12856180, 12883891, 1554704, 18021224, 4553030, 793184, 8725559, 8781017
   MetaNetX MNXR99110 Closed in the default model.

2658. Vesicular Transport, EC 3.1.1.13
   palmitolate [lysosome] => palmitolate [endoplasmic reticulum]
   Evidence: PMID 11023036, 12739169, 12856180, 12883891, 1554704, 18021224, 4553030, 793184, 8725559, 8781017
   MetaNetX MNXR99102 Closed in the default model.

2659. Vesicular Transport
   linolenate [lysosome] => linolenate [endoplasmic reticulum]
   Evidence: PMID 11023036, 12739169, 12856180, 12883891, 1554704, 18021224, 4553030, 793184, 8725559, 8781017
   MetaNetX MNXR101110 Closed in the default model.

2660. Vesicular Transport
   dihomo-gamma-linolenate [lysosome] => dihomo-gamma-linolenate [endoplasmic reticulum]
   Evidence: PMID 11023036, 12739169, 12856180, 12883891, 1554704, 18021224, 4553030, 793184, 8725559, 8781017
   MetaNetX MNXR97504 Closed in the default model.

2661. Free Diffusion, EC 4.2.1.1
   formaldehyde [extracellular] <=> formaldehyde [cytosol]
   Evidence: PMID 10938543, 11493685, 12713833, 12747791, 14640555, 17259996, 17504134, 17826101, 7011879, 7672338
   MetaNetX MNXR99238

2662. MAR08532
   formaldehyde [cytosol] => formaldehyde [mitochondria]
   MetaNetX MNXR99281 Closed in the default model.

2663. MAR03867
   formaldehyde [cytosol] => formaldehyde [peroxisome] Closed in the default model.

2664. MAR08531
   formaldehyde [cytosol] => formaldehyde [lysosome]
   MetaNetX MNXR99270 Closed in the default model.

2665. Facilitated Diffusion, EC 4.2.1.1
   Pi [cytosol] => Pi [extracellular]
   Evidence: PMID 10938543, 11493685, 12713833, 12747791, 14640555, 17259996, 17504134, 17826101, 7011879, 7672338
   Rhea 32824, 32823; MetaNetX MNXR102871 Closed in the default model.

2666. Postulated Transport Reaction, EC 2.3.1.86
   palmitoleoyl-CoA [cytosol] <=> palmitoleoyl-CoA [mitochondria]
   MetaNetX MNXR105477

2667. Utilized Transport
   gamma-linolenoyl-CoA [cytosol] <=> gamma-linolenoyl-CoA [endoplasmic reticulum]
   Evidence: PMID 10049700, 10574970, 11389679, 11557028, 11564694, 12824232, 12930836, 14574404, 16288981, 911815
   MetaNetX MNXR101111

2668. Utilized Transport
   dihomo-gamma-linolenoyl-CoA [cytosol] <=> dihomo-gamma-linolenoyl-CoA [endoplasmic reticulum]
   Evidence: PMID 10049700, 10574970, 11389679, 11557028, 11564694, 12824232, 12930836, 14574404, 16288981, 911815
   MetaNetX MNXR106330

2669. Phosphate Transport In/Out via Na+ Symporter
   1.5 Na+ [extracellular] + Pi [extracellular] <=> 1.5 Na+ [cytosol] + Pi [cytosol]
   Genes: SLC20A1 or SLC20A2
   Evidence: PMID 12759754
   MetaNetX MNXR102875

2670. Transport of Acetylcarnitine from Peroxisomes to Cytosol
   O-acetylcarnitine [peroxisome] <=> O-acetylcarnitine [cytosol]
   Genes: SLC25A20
   Evidence: PMID 11257506
   MetaNetX MNXR95412

2671. O-Acetylcarnintine Transport into Mitochondria via Diffusion, EC 3.1.3.2
   O-acetylcarnitine [cytosol] <=> O-acetylcarnitine [mitochondria]
   Genes: SLC25A20
   Evidence: PMID 14598172, 977593
   MetaNetX MNXR95412

2672. Transport of O-Acetylcarnitine
   Na+ [cytosol] + O-acetylcarnitine [cytosol] <=> Na+ [extracellular] + O-acetylcarnitine [extracellular]
   Genes: SLC22A5

2673. Transport of Acetyl Carnitine
   O-acetylcarnitine [extracellular] => O-acetylcarnitine [cytosol] Closed in the default model.

2674. Transport of Dimethylnonanoylcarnitine from Peroxisomes to Cytosol
   4,8-dimethylnonanoylcarnitine [peroxisome] <=> 4,8-dimethylnonanoylcarnitine [cytosol]
   Genes: SLC25A20
   MetaNetX MNXR96433

2675. Transport of Docosapentenoylcoa into Peroxisomes.
   (4Z,7Z,10Z,13Z,16Z)-docosapentaenoyl-CoA [cytosol] + ATP [cytosol] + H2O [cytosol] => (4Z,7Z,10Z,13Z,16Z)-docosapentaenoyl-CoA [peroxisome] + ADP [cytosol] + H+ [cytosol] + Pi [cytosol]
   Genes: ABCD1 and ABCD2
   Evidence: PMID 18854420
   MetaNetX MNXR97195 Closed in the default model.

2676. Transport of 13-Docosenoylcoa into Peroxisomes
   ATP [cytosol] + H2O [cytosol] + 13-Docosenoyl Coenzyme A [cytosol] => ADP [cytosol] + H+ [cytosol] + Pi [cytosol] + 13-Docosenoyl Coenzyme A [peroxisome]
   Genes: ABCD1 and ABCD2
   Evidence: PMID 18854420 Closed in the default model.

2677. Transport of Behenoylcoa into Peroxisomes
   ATP [cytosol] + docosanoyl-CoA [cytosol] + H2O [cytosol] => ADP [cytosol] + docosanoyl-CoA [peroxisome] + H+ [cytosol] + Pi [cytosol]
   Genes: ABCD1 and ABCD2
   Evidence: PMID 18854420
   MetaNetX MNXR97683 Closed in the default model.

2678. Transport of Nervonylcoa into Peroxisomes
   (15Z)-tetracosenoyl-CoA [cytosol] + ATP [cytosol] + H2O [cytosol] => (15Z)-tetracosenoyl-CoA [peroxisome] + ADP [cytosol] + H+ [cytosol] + Pi [cytosol]
   Genes: ABCD1 and ABCD2
   Evidence: PMID 18854420
   MetaNetX MNXR102021 Closed in the default model.

2679. Transport of Phytanoylcoa from Cytosol to Peroxisomes.
   ATP [cytosol] + H2O [cytosol] + phytanoyl-CoA [cytosol] => ADP [cytosol] + H+ [cytosol] + phytanoyl-CoA [peroxisome] + Pi [cytosol]
   Genes: ABCD3
   Evidence: PMID 11356164
   MetaNetX MNXR104292

2680. Transport of Stearidonylcoa into Peroxisomes.
   (6Z,9Z,12Z,15Z)-octadecatetraenoyl-CoA [cytosol] + ATP [cytosol] + H2O [cytosol] => ADP [cytosol] + H+ [cytosol] + Pi [cytosol] + (6Z,9Z,12Z,15Z)-octadecatetraenoyl-CoA [peroxisome]
   Genes: ABCD1
   MetaNetX MNXR104601

2681. Transport of Alanylalanine by the Apical Pept1 Amino Acid Transporters
   H+ [extracellular] + D-alanyl-D-alanine [extracellular] => H+ [cytosol] + D-alanyl-D-alanine [cytosol]
   Genes: SLC15A1
   Evidence: PMID 7858848, 14965252, 14977407, 10330047
   MetaNetX MNXR95676

2682. Transport of L-Carnosine by the Apical Pept1 Amino Acid Transporters
   H+ [extracellular] + carnosine [extracellular] => carnosine [cytosol] + H+ [cytosol]
   Genes: SLC15A1
   Evidence: PMID 7858848, 14965252, 14977407, 10330047
   Rhea 64405, 64404; MetaNetX MNXR96451 Closed in the default model.

2683. Transport of Carnosine
   carnosine [extracellular] <=> carnosine [cytosol]

2684. Transport of Glycyl-Glycine by the Apical Pept1 Amino Acid Transporters
   Glycyl-Glycine [extracellular] => Glycyl-Glycine [cytosol]
   Genes: SLC15A1
   Evidence: PMID 7858848, 14965252, 14977407, 10330047
   MetaNetX MNXR100346

2685. Transport of Glycylphenylalanine by the Apical Pept1 Amino Acid Transporters
   H+ [extracellular] + Glycyl-Phenylalanine [extracellular] => H+ [cytosol] + Glycyl-Phenylalanine [cytosol]
   Genes: SLC15A1
   Evidence: PMID 7858848, 14965252, 14977407, 10330047
   MetaNetX MNXR100358 Closed in the default model.

2686. Transport of Glycylsarcosine by the Apical Pept1 Amino Acid Transporters
   H+ [extracellular] + Glycylsarcosine [extracellular] => H+ [cytosol] + Glycylsarcosine [cytosol]
   Genes: SLC15A1
   Evidence: PMID 7858848, 14965252, 14977407, 10330047
   MetaNetX MNXR100362

2687. Transport of L-Histidine by Hpt3 Or Hpt4 Peptide Transporters
   H+ [lysosome] + histidine [lysosome] => H+ [cytosol] + histidine [cytosol]
   Genes: SLC15A3 or SLC15A4
   Evidence: PMID 16289537, 12905028, 17681807
   MetaNetX MNXR100645

2688. Transport of Leucylglycine by the Apical Pept1 Amino Acid Transporters
   H+ [extracellular] + Leucyl-Glycine [extracellular] => H+ [cytosol] + Leucyl-Glycine [cytosol]
   Genes: SLC15A1
   Evidence: PMID 7858848, 14965252, 14977407, 10330047
   MetaNetX MNXR101043 Closed in the default model.

2689. Hydrolysis of Leucylglycine
   H2O + Leucyl-Glycine => glycine + leucine  (cytosol)
   MetaNetX MNXR101042 Closed in the default model.

2690. Efflux of Alpha-Tocopherol into the Lyphatics in Chylomicrons
   alpha-tocopherol [cytosol] + ATP [cytosol] + H2O [cytosol] => ADP [cytosol] + alpha-tocopherol [extracellular] + H+ [cytosol] + Pi [cytosol]
   Genes: ABCA1
   Evidence: PMID 15213020, 17320165
   MetaNetX MNXR105204

2691. Transport of 3Aib_D into Mitochondria
   D-3-amino-isobutanoate [cytosol] <=> D-3-amino-isobutanoate [mitochondria]
   MetaNetX MNXR94852

2692. Diffusion of S-Adenosyl-L-Homocysteine
   SAH [mitochondria] <=> SAH [cytosol]
   Evidence: PMID 8283303
   MetaNetX MNXR95626

2693. Transport of Q10
   ubiquinone [extracellular] <=> ubiquinone [cytosol]
   MetaNetX MNXR97066

2694. Transport of dATP into Mitochondria
   dATP [cytosol] => dATP [mitochondria]
   Evidence: PMID 16816105, 17403938
   MetaNetX MNXR97176 Closed in the default model.

2695. Transport of dCTP into Mitochondria
   dCTP [cytosol] => dCTP [mitochondria]
   Evidence: PMID 16816105, 17403938
   MetaNetX MNXR97204 Closed in the default model.

2696. Transport of dGTP into Mitochondria
   dGTP [cytosol] => dGTP [mitochondria]
   Evidence: PMID 16816105, 17403938
   MetaNetX MNXR97327 Closed in the default model.

2697. Transport of Dihydroxyacetone Phosphate into Cytosol
   DHAP [mitochondria] => DHAP [cytosol]
   MetaNetX MNXR97366 Closed in the default model.

2698. MAR04393
   DHAP [cytosol] => DHAP [peroxisome]
   Evidence: PMID 17045662
   MetaNetX MNXR97366 Closed in the default model.

2699. Transport of Dihydroxyacetone Phosphate
   DHAP [extracellular] <=> DHAP [cytosol]

2700. Transport of dTTP into Mitochondria
   dTTP [cytosol] => dTTP [mitochondria]
   Evidence: PMID 16816105, 17403938
   MetaNetX MNXR97660 Closed in the default model.

2701. Acid Phosphatase (FMN), Extracellular
   H2O + FMN => Pi + riboflavin  (extracellular)
   Genes: ACP1 or ALPI
   Rhea 35588, 35587; MetaNetX MNXR95393

2702. MAR06505
   riboflavin [cytosol] <=> riboflavin [extracellular]
   Rhea 35018, 35015; MetaNetX MNXR104033

2703. MAR08730
   ATP [cytosol] + H2O [cytosol] + riboflavin [extracellular] => ADP [cytosol] + H+ [cytosol] + Pi [cytosol] + riboflavin [cytosol]
   Genes: SLC52A3
   Rhea 61353, 61352; MetaNetX MNXR104031 Closed in the default model.

2704. Secretion of Riboflavin
   ATP [cytosol] + H2O [cytosol] + riboflavin [cytosol] => ADP [cytosol] + H+ [cytosol] + Pi [cytosol] + riboflavin [extracellular]
   Genes: SLC52A1 or SLC52A2
   Evidence: PMID 21854757, 20463145
   Rhea 61353, 61352; MetaNetX MNXR104032

2705. K Transport
   H+ [cytosol] + K+ [extracellular] <=> H+ [extracellular] + K+ [cytosol]
   MetaNetX MNXR100939

2706. Transport of NAD into Mitochondria
   NAD+ [cytosol] => NAD+ [mitochondria]
   MetaNetX MNXR101900 Closed in the default model.

2707. (R)-Pantetheine Amidohydrolase
   H2O + pantetheine => pantothenate + cysteamine  (extracellular)
   MetaNetX MNXR103049 Closed in the default model.

2708. Cysteamine:Oxygen Oxidoreductase, Extracellular
   O2 + cysteamine => H+ + hypotaurine  (extracellular)
   Rhea 14410, 14409; MetaNetX MNXR96988 Closed in the default model.

2709. MAR04721
   Na+ [extracellular] + pantothenate [extracellular] => Na+ [cytosol] + pantothenate [cytosol]
   Genes: SLC5A6
   Evidence: PMID 10334869, 12603856, 17024033, 9516450
   MetaNetX MNXR103054 Closed in the default model.

2710. Release of Pantothenate
   pantothenate [cytosol] => pantothenate [extracellular]
   Evidence: PMID 21749321
   MetaNetX MNXR103051 Closed in the default model.

2711. MAR08930
   ATP [cytosol] + H2O [cytosol] + 2 Na+ [extracellular] + pantothenate [extracellular] => ADP [cytosol] + H+ [cytosol] + 2 Na+ [cytosol] + pantothenate [cytosol] + Pi [cytosol]
   Genes: SLC5A6
   MetaNetX MNXR103055 Closed in the default model.

2712. Transport of (R)-Pantothenate
   pantothenate [extracellular] <=> pantothenate [cytosol]
   MetaNetX MNXR103051

2713. MAR09607
   2 Na+ [extracellular] + pantothenate [extracellular] => 2 Na+ [cytosol] + pantothenate [cytosol]
   Genes: SLC5A6 Closed in the default model.

2714. Pantothenate Sodium Symporter Ii
   ATP [cytosol] + H2O [cytosol] + Na+ [extracellular] + pantothenate [extracellular] => ADP [cytosol] + H+ [cytosol] + Na+ [cytosol] + pantothenate [cytosol] + Pi [cytosol]
   Genes: SLC5A6
   Evidence: PMID 10329687, 10334869, 12646417, 15561972, 9516450
   MetaNetX MNXR103055 Closed in the default model.

2715. Diphopshate Transporter, Mitochondrial
   PPi [cytosol] <=> PPi [mitochondria]
   MetaNetX MNXR103112

2716. Phosphopantetheine Adenylyltransferase, Extracellular
   ATP + H+ + phosphopantetheine => PPi + dephospho-CoA  (extracellular)
   MetaNetX MNXR95892 Closed in the default model.

2717. Transport of Ubiquinol into Lymph
   ubiquinol [cytosol] <=> ubiquinol [extracellular]
   Evidence: PMID 17482886
   MetaNetX MNXR103390

2718. Secretion of Sulfocysteine into Extracellular Space
   S-Sulfo-L-Cysteine [cytosol] => S-Sulfo-L-Cysteine [extracellular]
   Evidence: PMID 2621485
   MetaNetX MNXR104356 Closed in the default model.

2719. Transport of Ubiquinol into Cytosol
   ubiquinol [mitochondria] <=> ubiquinol [cytosol]
   MetaNetX MNXR103390

2720. Transport of Ubiquinone into Mitochondria
   ubiquinone [cytosol] <=> ubiquinone [mitochondria]
   MetaNetX MNXR97066

2721. Transport of 3- (4-Hydroxyphenyl)Pyruvate
   4-hydroxyphenylpyruvate [extracellular] <=> 4-hydroxyphenylpyruvate [cytosol]
   MetaNetX MNXR94846

2722. MAR06781
   4-hydroxyphenylpyruvate [cytosol] + H+ [cytosol] <=> 4-hydroxyphenylpyruvate [mitochondria] + H+ [mitochondria]
   MetaNetX MNXR94845

2723. Transport of 3-Methyl-2-Oxobutanoate
   3-methyl-2-oxobutyrate [extracellular] <=> 3-methyl-2-oxobutyrate [cytosol]
   MetaNetX MNXR94924

2724. MAR03746
   3-methyl-2-oxobutyrate [cytosol] <=> 3-methyl-2-oxobutyrate [mitochondria]

2725. 3-Methyl-2-Oxobutanoate Mitochondrial Transport via Proton Symport
   3-methyl-2-oxobutyrate [cytosol] + H+ [cytosol] => 3-methyl-2-oxobutyrate [mitochondria] + H+ [mitochondria]
   Evidence: PMID 8428987
   MetaNetX MNXR94923 Closed in the default model.

2726. Transport of 3-Methyl-2-Oxopentanoate
   2-oxo-3-methylvalerate [extracellular] <=> 2-oxo-3-methylvalerate [cytosol]
   MetaNetX MNXR94926

2727. MAR08093
   2-oxo-3-methylvalerate [cytosol] + H+ [cytosol] => 2-oxo-3-methylvalerate [mitochondria] + H+ [mitochondria]
   MetaNetX MNXR94927 Closed in the default model.

2728. Transport of 4-Methyl-2-Oxopentanoate
   4-methyl-2-oxopentanoate [extracellular] <=> 4-methyl-2-oxopentanoate [cytosol]
   MetaNetX MNXR95035

2729. MAR08099
   4-methyl-2-oxopentanoate [cytosol] + H+ [cytosol] => 4-methyl-2-oxopentanoate [mitochondria] + H+ [mitochondria]
   MetaNetX MNXR95034 Closed in the default model.

2730. Transport of 5-S-Methyl-5-Thioadenosine
   5-methylthioadenosine [extracellular] <=> 5-methylthioadenosine [cytosol]
   MetaNetX MNXR95087

2731. Transport of 5-Oxoprolinate
   2 Na+ [extracellular] + 5-oxoproline [extracellular] <=> 5-oxoproline [cytosol] + 2 Na+ [cytosol]
   MetaNetX MNXR95092

2732. Transport of S-Adenosyl-L-Homocysteine
   SAH [extracellular] => SAH [cytosol]
   MetaNetX MNXR95626 Closed in the default model.

2733. Transport of 5-Amino-1- (5-Phospho-D-Ribosyl)Imidazole-4-Carboxamide, EC 1.1.1.44
   AICAR [extracellular] => AICAR [cytosol]
   MetaNetX MNXR95641 Closed in the default model.

2734. Transport of Anthranilate
   anthranilate [extracellular] <=> anthranilate [cytosol]
   MetaNetX MNXR95845

2735. Transport of N-Carbamoyl-L-Aspartate
   N-carbamoyl-L-aspartate [extracellular] => N-carbamoyl-L-aspartate [cytosol]
   MetaNetX MNXR96462 Closed in the default model.

2736. Transport of Glyceraldehyde
   Na+ [extracellular] + glyceraldehyde [extracellular] <=> glyceraldehyde [cytosol] + Na+ [cytosol]

2737. Transport of 3-Ureidopropionate
   H+ [extracellular] + 3-ureidopropionate [extracellular] => 3-ureidopropionate [cytosol] + H+ [cytosol] Closed in the default model.

2738. Transport of 3-Ureidopropionate
   3-ureidopropionate [extracellular] => 3-ureidopropionate [cytosol] Closed in the default model.

2739. Transport of 3-Hydroxyanthranilate
   3-hydroxyanthranilate [extracellular] <=> 3-hydroxyanthranilate [cytosol]

2740. Transport of 2-Phospho-D-Glycerate
   2-phospho-D-glycerate [extracellular] <=> 2-phospho-D-glycerate [cytosol]

2741. Transport of Choline Phosphate
   phosphocholine [extracellular] <=> phosphocholine [cytosol]

2742. MAR08244
   phosphocholine [cytosol] => phosphocholine [lysosome]
   MetaNetX MNXR96707 Closed in the default model.

2743. MAR08243
   phosphocholine [cytosol] => phosphocholine [Golgi apparatus]
   MetaNetX MNXR96703 Closed in the default model.

2744. Choline Phosphate Intracellular Transport
   phosphocholine [cytosol] => phosphocholine [nucleus] Closed in the default model.

2745. Transport of Cystine
   L-cystathionine [extracellular] <=> L-cystathionine [cytosol]

2746. Transport of dCMP
   dCMP [extracellular] <=> dCMP [cytosol]

2747. Transport of Dimethylglycine
   dimethylglycine [extracellular] <=> dimethylglycine [cytosol]

2748. MAR08438
   dimethylglycine [cytosol] => dimethylglycine [mitochondria]
   MetaNetX MNXR97522 Closed in the default model.

2749. Transport of Fumarate
   fumarate [extracellular] <=> fumarate [cytosol]
   MetaNetX MNXR99715

2750. MAR03971
   fumarate [cytosol] + Pi [mitochondria] => fumarate [mitochondria] + Pi [cytosol]
   Genes: SLC25A10
   MetaNetX MNXR99716 Closed in the default model.

2751. MAR06521
   fumarate [cytosol] + thiosulfate [mitochondria] => fumarate [mitochondria] + thiosulfate [cytosol]
   Genes: SLC25A10
   MetaNetX MNXR99710 Closed in the default model.

2752. MAR08741
   fumarate [cytosol] + sulfite [mitochondria] => fumarate [mitochondria] + sulfite [cytosol]
   Genes: SLC25A10
   MetaNetX MNXR99716 Closed in the default model.

2753. MAR08742
   fumarate [cytosol] + sulfate [mitochondria] => fumarate [mitochondria] + sulfate [cytosol]
   Genes: SLC25A10
   MetaNetX MNXR99710 Closed in the default model.

2754. Transport of Glycerophosphocholine
   sn-glycerol-3-PC [extracellular] <=> sn-glycerol-3-PC [cytosol]
   MetaNetX MNXR99874

2755. Transport of D-Glucuronate
   glucuronate [extracellular] <=> glucuronate [cytosol]

2756. MAR08887
   glucuronate [cytosol] + H+ [cytosol] <=> glucuronate [lysosome] + H+ [lysosome]
   Genes: SLC17A5
   MetaNetX MNXR100234

2757. MAR08886
   glucuronate [cytosol] => glucuronate [endoplasmic reticulum]
   MetaNetX MNXR100235 Closed in the default model.

2758. Transport of Xanthine
   xanthine [extracellular] <=> xanthine [cytosol]
   MetaNetX MNXR105226

2759. MAR04647
   xanthine [cytosol] => xanthine [peroxisome] Closed in the default model.

2760. Transport of XMP
   xanthosine-5-phosphate [extracellular] => xanthosine-5-phosphate [cytosol] Closed in the default model.

2761. Transport of Xanthosine
   xanthosine [extracellular] <=> xanthosine [cytosol]

2762. Transport of 3-Phospho-D-Glycerate
   3-phospho-D-glycerate [extracellular] <=> 3-phospho-D-glycerate [cytosol]

2763. MAR04367
   3-phospho-D-glycerate [cytosol] => 3-phospho-D-glycerate [mitochondria]
   Evidence: PMID 4358819
   MetaNetX MNXR94974 Closed in the default model.

2764. Transport of UDP-Glucuronate
   UDP-glucuronate [extracellular] <=> UDP-glucuronate [cytosol]

2765. MAR07568, EC 2.4.1.212
   UDP-glucuronate [cytosol] + UDP-N-acetylglucosamine [cytosol] => 2 H+ [cytosol] + hyaluronan biosynthesis, precursor 1 [extracellular] + 2 UDP [cytosol]
   Genes: HAS3 or HAS1 or HAS2
   MetaNetX MNXR100558 Closed in the default model.

2766. MAR07569, EC 2.4.1.212
   hyaluronan biosynthesis, precursor 1 [extracellular] + UDP-glucuronate [cytosol] + UDP-N-acetylglucosamine [cytosol] => 2 H+ [cytosol] + hyaluronate [extracellular] + 2 UDP [cytosol]
   Genes: HAS3 or HAS1 or HAS2
   MetaNetX MNXR100559 Closed in the default model.

2767. MAR07570
   hyaluronate [extracellular] => hyaluronate [lysosome]
   MetaNetX MNXR100564

2768. MAR04123
   UDP-glucuronate [cytosol] => UDP-glucuronate [endoplasmic reticulum]
   Evidence: PMID 16611737, 18307097
   MetaNetX MNXR105066 Closed in the default model.

2769. Transport of IMP
   IMP [extracellular] <=> IMP [cytosol]

2770. Transport of Glycerophosphoric Acid
   sn-glycerol-3-phosphate [extracellular] <=> sn-glycerol-3-phosphate [cytosol]

2771. MAR06389
   Pi [mitochondria] + sn-glycerol-3-phosphate [cytosol] => Pi [cytosol] + sn-glycerol-3-phosphate [mitochondria]
   Genes: SLC37A1
   Evidence: PMID 12811562
   MetaNetX MNXR100321

2772. MAR08891
   sn-glycerol-3-phosphate [cytosol] => sn-glycerol-3-phosphate [mitochondria]
   MetaNetX MNXR100308 Closed in the default model.

2773. MAR05414
   sn-glycerol-3-phosphate [cytosol] => sn-glycerol-3-phosphate [peroxisome]
   Evidence: PMID 17045662
   MetaNetX MNXR100308 Closed in the default model.

2774. Formation of Glycerol-3-Phosphate, EC 3.1.1.4
   Glycerol 2-Phosphate <=> sn-glycerol-3-phosphate  (cytosol)
   Evidence: PMID 182119, 3829393

2775. Transport of Nicotinate D-Ribonucleotide
   nicotinate ribonucleotide [extracellular] => nicotinate ribonucleotide [cytosol] Closed in the default model.

2776. MAR04275
   nicotinate ribonucleotide [cytosol] => nicotinate ribonucleotide [nucleus]
   MetaNetX MNXR101961 Closed in the default model.

2777. Transport of Orotidylic Acid
   orotidine-5-phosphate [extracellular] => orotidine-5-phosphate [cytosol] Closed in the default model.

2778. Heme Transport by ABCg2
   ATP [cytosol] + H2O [cytosol] + heme [cytosol] => ADP [cytosol] + H+ [cytosol] + heme [extracellular] + Pi [cytosol]
   Genes: ABCG2 Closed in the default model.

2779. Transport of L-Arginosuccinic Acid
   argininosuccinate [cytosol] => argininosuccinate [extracellular]

2780. Transport of Azelaic Acid (C08261, Azelate), Extracellular
   azelaic acid [cytosol] <=> azelaic acid [extracellular]

2781. Secretion of 3-Methyl-Thio-Propionate, EC 3.1.1.3
   3-Methyl-Thio-Propionate [cytosol] => 3-Methyl-Thio-Propionate [extracellular]
   Evidence: PMID 3899101, 3085650, 1770796, 3689352 Closed in the default model.

2782. Transport of Phenyl Lactate, EC 3.1.1.4
   H+ [cytosol] + Phenyllactate [cytosol] => H+ [extracellular] + Phenyllactate [extracellular] Closed in the default model.

2783. Transport of 21-Hydroxypregnenolone, Active Transport, EC 3.1.1.4
   21-hydroxypregnenolone [cytosol] + ATP [cytosol] + H2O [cytosol] => ADP [cytosol] + H+ [cytosol] + Pi [cytosol] + 21-hydroxypregnenolone [extracellular] Closed in the default model.

2784. Transport of 21-Hydroxypregnenolone, Diffusion, EC 3.1.1.4
   21-hydroxypregnenolone [cytosol] <=> 21-hydroxypregnenolone [extracellular]

2785. Transport of 3- (4-Hydroxyphenyl)Lactate, EC 3.1.1.4
   4-hydroxyphenyllactate [cytosol] + H+ [cytosol] <=> H+ [extracellular] + 4-hydroxyphenyllactate [extracellular]

2786. Transport of 3- (3-Hydroxy-Phenyl)Propionate Hydroxy Derivative Glucuronide into Urine, EC 3.1.1.4
   3-(3-Hydroxy-Phenyl)Propionate Hydroxy Derivative Glucuronide [cytosol] <=> 3-(3-Hydroxy-Phenyl)Propionate Hydroxy Derivative Glucuronide [extracellular]
   Evidence: PMID 11375750

2787. Transpot of 3-Hydroxypropionate, EC 3.1.1.4
   hydracrylate [cytosol] <=> hydracrylate [extracellular]

2788. Transport of 3-Methoxytyramine, Diffusion, EC 3.1.1.4
   3-methoxytyramine [cytosol] => 3-methoxytyramine [extracellular] Closed in the default model.

2789. Transport of 3-Ureidoisobutyrate, Diffusion, EC 3.1.1.4
   3-ureidoisobutyrate [cytosol] => 3-ureidoisobutyrate [extracellular] Closed in the default model.

2790. Diffusion of 4-Acetamidobutanoate, EC 3.1.1.4
   4-acetamidobutanoate [extracellular] <=> 4-acetamidobutanoate [cytosol]

2791. Transport of 4- (Trimethylammonio)Butanoate, Sodium Symport, EC 3.1.1.4
   gamma-butyrobetaine [cytosol] + Na+ [cytosol] <=> Na+ [extracellular] + gamma-butyrobetaine [extracellular]

2792. Transport of 4- (Trimethylammonio)Butanoate, Proton Symport, EC 3.1.1.4
   gamma-butyrobetaine [cytosol] + H+ [cytosol] => H+ [extracellular] + gamma-butyrobetaine [extracellular] Closed in the default model.

2793. Transport of 5, 6-Dihydrouracil, Sodium Symport, EC 3.1.1.4
   5,6-Dihydrouracil [cytosol] + Na+ [cytosol] <=> Na+ [extracellular] + 5,6-Dihydrouracil [extracellular]

2794. Transport of 5, 6-Dihydrouracil, Diffusion, EC 3.1.1.4
   5,6-Dihydrouracil [cytosol] => 5,6-Dihydrouracil [extracellular] Closed in the default model.

2795. Transport of 5(S)-HPETE, Active Transport, EC 3.1.1.4
   5(S)-HPETE [cytosol] + ATP [cytosol] + H2O [cytosol] => ADP [cytosol] + H+ [cytosol] + Pi [cytosol] + 5(S)-HPETE [extracellular]
   Evidence: PMID 9831619, 5555776, 23104810 Closed in the default model.

2796. Transport of 5(S)-HPETE, Diffusion, EC 3.1.1.4
   5(S)-HPETE [cytosol] => 5(S)-HPETE [extracellular] Closed in the default model.

2797. D-Arabitol Transport via Diffusion, EC 3.1.1.4
   D-Arabitol [extracellular] => D-Arabitol [cytosol] Closed in the default model.

2798. D-Arabitol Transport in via Proton Symporter, EC 3.1.1.4
   H+ [extracellular] + D-Arabitol [extracellular] <=> H+ [cytosol] + D-Arabitol [cytosol]
   MetaNetX MNXR95189

2799. Transport of N-Acetyl-L-Glutamate, Diffusion, EC 3.1.1.4
   N-acetyl-L-glutamate [cytosol] => N-acetyl-L-glutamate [extracellular] Closed in the default model.

2800. Intra-Cellular Transport of Acetyl-Glycine, EC 3.1.1.4
   Acetyl-Glycine [mitochondria] <=> Acetyl-Glycine [cytosol]
   Evidence: PMID 24816252

2801. Extracellular Transport of Acetyl-Glycine, EC 3.1.1.4
   Acetyl-Glycine [cytosol] <=> Acetyl-Glycine [extracellular]
   Evidence: PMID 24816252

2802. Intracellular Transport of Acetyl-Lysine, EC 3.1.1.4
   Acetyl-L-Lysine [mitochondria] => Acetyl-L-Lysine [cytosol] Closed in the default model.

2803. Transport of Acetyl-Lysine, Extracellular, EC 3.1.1.4
   Acetyl-L-Lysine [cytosol] => Acetyl-L-Lysine [extracellular] Closed in the default model.

2804. Diffusion of N(2)-Acetyl-L-Ornithine, EC 3.1.1.4
   N-acetylornithine [cytosol] <=> N-acetylornithine [extracellular]

2805. Intra-Cellular Transport of Acetyl-Threonine, EC 3.1.1.4
   Acetyl-Threonine [mitochondria] => Acetyl-Threonine [cytosol]
   Evidence: PMID 24816252 Closed in the default model.

2806. Extracellular Transport of Acetyl-Threonine, EC 3.1.1.4
   Acetyl-Threonine [cytosol] => Acetyl-Threonine [extracellular]
   Evidence: PMID 24816252 Closed in the default model.

2807. Transport of Adipic Acid, Diffusion, EC 3.1.1.4
   Adipic Acid [cytosol] <=> Adipic Acid [extracellular]
   Evidence: PMID 20086080, 16829065, 19801636, 10446294

2808. Secretion of 2-Hydroxyadipic Acid, EC 3.1.1.4
   2-Hydroxyadipic Acid [cytosol] => 2-Hydroxyadipic Acid [extracellular] Closed in the default model.

2809. Transport of Allantoin, EC 3.1.1.4
   allantoin [cytosol] <=> allantoin [extracellular]
   MetaNetX MNXR95771

2810. Transport of S-Adenosyl-L-Methionine, Paracellular Transport, EC 3.1.1.4
   SAM [cytosol] <=> SAM [extracellular]
   Evidence: PMID 15901349

2811. Secretion of 19-Hydroxyandrost-4-Ene-3, 17-Dione, EC 3.1.2.2
   19-Hydroxyandrost-4-Ene-3,17-Dione [cytosol] => 19-Hydroxyandrost-4-Ene-3,17-Dione [extracellular] Closed in the default model.

2812. Transport of Biliverdin, EC 3.1.2.2
   biliverdin [cytosol] + Na+ [cytosol] => Na+ [extracellular] + biliverdin [extracellular] Closed in the default model.

2813. (S)-2-Aminobutanoate, EC 3.1.2.2
   (S)-2-aminobutanoate [cytosol] <=> (S)-2-aminobutanoate [extracellular]

2814. Transport of N-Acetylmethionine, Extracellular, EC 3.1.4.2
   Na+ [cytosol] + N-acetylmethionine [cytosol] => Na+ [extracellular] + N-acetylmethionine [extracellular]
   Genes: SLC13A3
   Evidence: PMID 15337171, 21554324 Closed in the default model.

2815. Transport of N-Acetylmethionine, Intracellular, EC 3.5.1.17
   N-acetylmethionine [cytosol] => N-acetylmethionine [mitochondria]
   Evidence: PMID 15337171, 21554324 Closed in the default model.

2816. Transport of Lithocholate, Intracellular
   lithocholate [endoplasmic reticulum] => lithocholate [cytosol] Closed in the default model.

2817. Transport of Lithocholate, Intracellular
   lithocholate [peroxisome] => lithocholate [cytosol] Closed in the default model.

2818. Transport of Deoxycholate
   3alpha,12alpha-dihydroxy-5beta-cholanate [cytosol] + ATP [cytosol] + H2O [cytosol] => ADP [cytosol] + H+ [cytosol] + Pi [cytosol] + 3alpha,12alpha-dihydroxy-5beta-cholanate [extracellular]
   Genes: ABCB11 or ABCC3 or ABCC11

2819. Transport of 13(S)-HPODE, Active
   13(S)-HPODE [cytosol] + ATP [cytosol] + H2O [cytosol] => ADP [cytosol] + H+ [cytosol] + Pi [cytosol] + 13(S)-HPODE [extracellular]
   Evidence: PMID 9831619, 5555776, 23104810 Closed in the default model.

2820. Transport of 13(S)-HPODE, Diffusion
   13(S)-HPODE [cytosol] <=> 13(S)-HPODE [extracellular]

2821. Transport of 5(S)-HETE, Active Transport
   5(S)-HETE [cytosol] + ATP [cytosol] + H2O [cytosol] => ADP [cytosol] + H+ [cytosol] + Pi [cytosol] + 5(S)-HETE [extracellular]
   Evidence: PMID 9831619, 5555776, 23104810 Closed in the default model.

2822. Transport of 5(S)-HETE, Diffusion
   5(S)-HETE [cytosol] <=> 5(S)-HETE [extracellular]

2823. Transport of Taurodeoxycholate
   ATP [cytosol] + H2O [cytosol] + taurodeoxycholate [cytosol] => ADP [cytosol] + H+ [cytosol] + Pi [cytosol] + taurodeoxycholate [extracellular]
   Genes: ABCB11 or ABCC3 or ABCC11
   Rhea 50081, 50080

2824. Transport of Prostaglandin A2, Intracellular
   prostaglandin A2 [mitochondria] => prostaglandin A2 [cytosol] Closed in the default model.

2825. Transport of Prostaglandin J2, Diffusion
   prostaglandin J2 [cytosol] => prostaglandin J2 [extracellular] Closed in the default model.

2826. Transport of Lipoxin A4, Proton Symport
   H+ [cytosol] + lipoxin A4 [cytosol] <=> H+ [extracellular] + lipoxin A4 [extracellular]
   Evidence: PMID 7810593

2827. Transport of Lipoxin B4, Proton Symport
   H+ [cytosol] + lipoxin B4 [cytosol] => H+ [extracellular] + lipoxin B4 [extracellular]
   Evidence: PMID 7810593 Closed in the default model.

2828. Transport of Anandamide, Diffusion
   anandamide [cytosol] <=> anandamide [extracellular]
   Evidence: PMID 15979096, 15930521

2829. Transport of 5, 6-EET, Active Transport
   5,6-EET [cytosol] + ATP [cytosol] + H2O [cytosol] => ADP [cytosol] + H+ [cytosol] + Pi [cytosol] + 5,6-EET [extracellular]
   Evidence: PMID 9831619, 5555776, 23104810 Closed in the default model.

2830. Transport of 5, 6-EET, Diffusion
   5,6-EET [cytosol] <=> 5,6-EET [extracellular]

2831. Transport of 8, 9-EET, Diffusion
   8,9-EET [cytosol] <=> 8,9-EET [extracellular]

2832. Transport of 8, 9-EET, Active Transport
   8,9-EET [cytosol] + ATP [cytosol] + H2O [cytosol] => ADP [cytosol] + H+ [cytosol] + Pi [cytosol] + 8,9-EET [extracellular]
   Evidence: PMID 9831619, 5555776, 23104810 Closed in the default model.

2833. Transport of 9 (10)-Epome, Active Transport
   9(10)-EpOME [cytosol] + ATP [cytosol] + H2O [cytosol] => ADP [cytosol] + H+ [cytosol] + Pi [cytosol] + 9(10)-EpOME [extracellular]
   Evidence: PMID 9831619, 5555776, 23104810 Closed in the default model.

2834. Transport of 9 (10)-Epome, Diffusion
   9(10)-EpOME [cytosol] <=> 9(10)-EpOME [extracellular]

2835. Transport of 12 (13)-Epome, FATP
   12(13)-EpOME [cytosol] + ATP [cytosol] + H2O [cytosol] => ADP [cytosol] + H+ [cytosol] + Pi [cytosol] + 12(13)-EpOME [extracellular]
   Evidence: PMID 9831619, 5555776, 23104810 Closed in the default model.

2836. Transport of 12 (13)-Epome, Diffusion
   12(13)-EpOME [cytosol] <=> 12(13)-EpOME [extracellular]

2837. Transport of 6-Oxo-Prostaglandin F1Alpha, Intracellular
   6-oxo-prostaglandin F1alpha [endoplasmic reticulum] <=> 6-oxo-prostaglandin F1alpha [cytosol]

2838. Transport of 5Beta-Cholestane-3Alpha, 7Alpha, 12Alpha, 24S, 25-Pentol, Active Transport
   ATP [cytosol] + H2O [cytosol] + 5beta-cholestane-3alpha,7alpha,12alpha,24s,25-pentol [cytosol] => ADP [cytosol] + H+ [cytosol] + Pi [cytosol] + 5beta-cholestane-3alpha,7alpha,12alpha,24s,25-pentol [extracellular]
   Genes: ABCB11 or ABCC3 or ABCC11 Closed in the default model.

2839. Active Transport of 8-Dehydrocholesterol
   ATP [cytosol] + H2O [cytosol] + 8-Dehydrocholesterol [cytosol] => ADP [cytosol] + H+ [cytosol] + Pi [cytosol] + 8-Dehydrocholesterol [extracellular] Closed in the default model.

2840. Transport of 8-Dehydrocholesterol, Diffusion
   8-Dehydrocholesterol [cytosol] => 8-Dehydrocholesterol [extracellular] Closed in the default model.

2841. Transport of Acetyl-Alanine
   N-acetyl-L-alanine [cytosol] => N-acetyl-L-alanine [extracellular] Closed in the default model.

2842. Transport of N-Acetyl-L-Asparagine
   N-acetyl-L-asparagine [cytosol] => N-acetyl-L-asparagine [extracellular] Closed in the default model.

2843. Transport for Beta-Hydroxy-Beta-Methylbutyrate
   beta-hydroxy-beta-methylbutyrate [cytosol] <=> beta-hydroxy-beta-methylbutyrate [extracellular]

2844. Transport of 6-Trans-Leukotriene B4, Active Transport
   6-trans-LTB4 [cytosol] + ATP [cytosol] + H2O [cytosol] => ADP [cytosol] + H+ [cytosol] + Pi [cytosol] + 6-trans-LTB4 [extracellular]
   Evidence: PMID 7966417

2845. Transport of Cis, Cis-11, 14-Eicosadienoyl Coenzyme A, Active Transport
   ATP [cytosol] + H2O [cytosol] + Cis,Cis-11,14-Eicosadienoic Acid [cytosol] => ADP [cytosol] + H+ [cytosol] + Pi [cytosol] + Cis,Cis-11,14-Eicosadienoic Acid [extracellular]
   Evidence: PMID 24653705, 9831619, 5555776, 23104810 Closed in the default model.

2846. Transport of Cis, Cis-11, 14-Eicosadienoyl Coenzyme A, Diffusion
   Cis,Cis-11,14-Eicosadienoic Acid [cytosol] <=> Cis,Cis-11,14-Eicosadienoic Acid [extracellular]

2847. Transport of Androsterone Sulfate
   androsterone sulfate [cytosol] <=> androsterone sulfate [extracellular]
   Evidence: PMID 20649839, 16317684

2848. Transport of 5, 12, 20-Trihete, Active Transport
   5,12,20-TriHETE [cytosol] + ATP [cytosol] + H2O [cytosol] => ADP [cytosol] + H+ [cytosol] + Pi [cytosol] + 5,12,20-TriHETE [extracellular]
   Evidence: PMID 7966417 Closed in the default model.

2849. Transport of Leukotriene B5, Active Transport
   ATP [cytosol] + H2O [cytosol] + leukotriene B5 [cytosol] => ADP [cytosol] + H+ [cytosol] + Pi [cytosol] + leukotriene B5 [extracellular]
   Evidence: PMID 7966417

2850. Intracellular Transport of Cortisone
   cortisone [endoplasmic reticulum] => cortisone [cytosol]
   Evidence: PMID 20649839, 16317684 Closed in the default model.

2851. Extracellular Transport of Cortisone
   cortisone [cytosol] <=> cortisone [extracellular]
   Evidence: PMID 20649839, 16317684

2852. Transport of Dodecanedioic Acid by FATP
   ATP [cytosol] + H2O [cytosol] + Dodecanedioic Acid [cytosol] => ADP [cytosol] + H+ [cytosol] + Pi [cytosol] + Dodecanedioic Acid [extracellular]
   Evidence: PMID 24653705, 9831619, 5555776, 23104810 Closed in the default model.

2853. Transport of Dodecanedioic Acid by Diffusion
   Dodecanedioic Acid [cytosol] <=> Dodecanedioic Acid [extracellular]

2854. Transport of N-Formimidoyl-L-Glutamate
   N-formimino-L-glutamate [cytosol] => N-formimino-L-glutamate [extracellular] Closed in the default model.

Subsystem: Transport reactions